Reactions with no subsystem in Geobacillus sp. (strain C56-T3) (part 4 of 5)
Subsystem of Path2Models BMID000000141123, a genome-scale metabolic model of Geobacillus sp. (strain C56-T3). It holds 715 reactions and 502 genes.

- pyruvate + hydroxylamine <=> H2O + pyruvate oxime in the intracellular. MNXR22557_i, no gene assigned.
- nitrite + ferricytochrome <=> nitrate + ferrocytochrome in the intracellular. MNXR62049_i (EC 1.9.6.1), encoded by MetaCyc_GI2V_1790_MONOMER.
- 2 H(+) + nitrite + H2O + a menaquinone <=> 2 H(+) + nitrate + a menaquinol in the intracellular. MNXR52426_i (EC 1.7.5.1), encoded by MetaCyc_GI2V_1790_MONOMER.
- protoporphyrinogen(2-) + 3 a menaquinone <=> 3 a menaquinol + Protoporphyrin in the intracellular. MNXR63934_i (EC 1.3.5.3), no gene assigned.
- H2O + dinitrogen oxide + a menaquinone <=> 2 nitric oxide + a menaquinol in the intracellular. MNXR62553_i (EC 1.7.5.2), encoded by MetaCyc_GI2V_2880_MONOMER.
- succinate(2-) + a menaquinone <=> a menaquinol + fumarate(2-) in the intracellular. MNXR52112_i (EC 1.3.5.4), encoded by MetaCyc_GI2V_889_MONOMER.
- a menaquinol + oxaloacetate <=> a menaquinone + (S)-malate in the intracellular. MNXR52452_i (EC 1.1.5.4), encoded by MetaCyc_GI2V_2235_MONOMER.
- a quinone + (S)-malate <=> a quinol + oxaloacetate in the intracellular. MNXR37177_i (EC 1.1.5.4), encoded by MetaCyc_GI2V_2235_MONOMER.
- H(+) + a quinone + NADPH <=> a quinol + NADP(+) in the intracellular. NADPH:quinone oxidoreductase (EC 1.6.5.10, 1.6.5.2), encoded by MetaCyc_GI2V_2208_MONOMER or MetaCyc_GI2V_2235_MONOMER or MetaCyc_GI2V_3532_MONOMER.
- 2 H(+) + riboflavin + NADPH <=> H(+) + reduced riboflavin + NADP(+) in the intracellular. reduced-riboflavin:NADP+ oxidoreductase (EC 1.5.1.30, 1.5.1.41), encoded by MetaCyc_GI2V_534_MONOMER.
- a quinone + NADPH <=> NADP(+) + semiquinone in the intracellular. NADPH2:quinone oxidoreductase (EC 1.6.5.5), encoded by MetaCyc_GI2V_2208_MONOMER or MetaCyc_GI2V_2235_MONOMER.
- H(+) + plastoquinone-9 + NADPH <=> plastoquinol-9 + NADP(+) in the intracellular. MNXR62581_i (EC 1.6.5.2), no gene assigned.
- 2 plastoquinol-9 + dioxygen <=> 2 plastoquinone-9 + 2 H2O + 4 hnu in the intracellular. MNXR26753_i (EC 1.10.3.9), encoded by MetaCyc_GI2V_3453_MONOMER or MetaCyc_GI2V_3459_MONOMER.
- 1-pyrroline-3-hydroxy-5-carboxylate + NADP(+) + 2 H2O <=> NADPH + H(+) + 4-hydroxy-L-glutamate: C5H8NO5 in the intracellular. RXN-14050, encoded by MetaCyc_GI2V_199_MONOMER.
- H(+) + CoA-disulfide + NADPH <=> 2 CoA + NADP(+) in the intracellular. CoA:NADP+ oxidoreductase (EC 1.8.1.14), encoded by MetaCyc_GI2V_1503_MONOMER.
- glycolaldehyde + H(+) + NADPH <=> ethylene glycol + NADP(+) in the intracellular. RXN-14023, encoded by MetaCyc_GI2V_210_MONOMER or MetaCyc_GI2V_477_MONOMER or MetaCyc_GI2V_789_MONOMER or MetaCyc_GI2V_1568_MONOMER or MetaCyc_GI2V_1587_MONOMER or MetaCyc_GI2V_1625_MONOMER or MetaCyc_GI2V_1682_MONOMER or MetaCyc_GI2V_1688_MONOMER or MetaCyc_GI2V_2136_MONOMER or MetaCyc_GI2V_2221_MONOMER or MetaCyc_GI2V_2905_MONOMER or MetaCyc_GI2V_3329_MONOMER.
- H(+) + H(+) + apo-4'-lycopenoate + NADPH <=> apo-4'-lycopenal + H2O + NADP(+) in the intracellular. MNXR62516_i (EC 1.2.1.-), encoded by MetaCyc_GI2V_210_MONOMER or MetaCyc_GI2V_477_MONOMER or MetaCyc_GI2V_789_MONOMER or MetaCyc_GI2V_1568_MONOMER or MetaCyc_GI2V_1587_MONOMER or MetaCyc_GI2V_1625_MONOMER or MetaCyc_GI2V_1682_MONOMER or MetaCyc_GI2V_1688_MONOMER or MetaCyc_GI2V_2136_MONOMER or MetaCyc_GI2V_2221_MONOMER or MetaCyc_GI2V_2905_MONOMER or MetaCyc_GI2V_3329_MONOMER.
- H(+) + NADPH + precorrin-6A <=> NADP(+) + precorrin-6B in the intracellular. MNXR32099_i (EC 1.3.1.54), encoded by MetaCyc_GI2V_1815_MONOMER.
- (S)-2,3,4,5-tetrahydrodipicolinate(2-) + NADP(+) + H2O <=> (4S)-4-hydroxy-2,3,4,5-tetrahydro-(2S)-dipicolinate + NADPH + H(+) in the intracellular. RXN-14014, encoded by MetaCyc_GI2V_1387_MONOMER.
- a (1'-hydroxy-3',5'-dioxo-2'-(3''-oxobutanoyl)cyclohexyl)-3,5-dioxohexanethioate-[PKS-acp] + NADPH <=> a (1',5'-dihydroxy-3'-oxo-2'-(3''-oxobutanoyl)cyclohexyl)-3,5-dioxohexanethioate-[PKS-acp] + NADP(+) in the intracellular. MNXR24381_i (EC 1.3.1.-), encoded by MetaCyc_GI2V_1135_MONOMER or MetaCyc_GI2V_1252_MONOMER or MetaCyc_GI2V_1429_MONOMER or MetaCyc_GI2V_1616_MONOMER or MetaCyc_GI2V_1800_MONOMER.
- H(+) + mercury(0) + NADP(+) <=> Hg(2+) + NADPH in the intracellular. Hg:NADP+ oxidoreductase (EC 1.16.1.1), encoded by MetaCyc_GI2V_3241_MONOMER.
- H(+) + succinate(2-) + Iminoaspartate <=> L-aspartate(1-) + fumarate(2-) in the intracellular. MNXR55084_i (EC 1.4.3.-, 1.4.3.16), encoded by MetaCyc_GI2V_960_MONOMER.
- an L-amino acid + L-aspartate(1-) <=> a dipetide with aspartate at N-terminal + H2O in the intracellular. MNXR36924_i (EC 3.4.13.21), encoded by MetaCyc_GI2V_731_MONOMER.
- H(+) + canavaninosuccinate + diphosphate(3-) + AMP <=> O-ureidohomoserine + ATP + L-aspartate(1-) in the intracellular. MNXR20784_i (EC 6.3.4.5), encoded by MetaCyc_GI2V_805_MONOMER.
- L-canavanine + fumarate(2-) <=> canavaninosuccinate in the intracellular. MNXR22505_i (EC 4.3.2.1), encoded by MetaCyc_GI2V_806_MONOMER.
- H2O + 2 an oxidized pseudoazurin + dinitrogen oxide <=> 2 H(+) + a reduced pseudoazurin + 2 nitric oxide in the intracellular. MNXR22275_i (EC 1.7.9.-), encoded by MetaCyc_GI2V_2880_MONOMER.
- H(+) + 2-hydroxy-6-oxohepta-2,4-dienoate <=> 3-methylcatechol + dioxygen in the intracellular. MNXR21314_i (EC 1.13.11.2), encoded by MetaCyc_GI2V_2936_MONOMER.
- 2 H(+) + 2 superoxide <=> hydrogen peroxide + dioxygen in the intracellular. superoxide:superoxide oxidoreductase (EC 1.15.1.1), encoded by MetaCyc_GI2V_1101_MONOMER.
- dioxygen + Cl(-) <=> chlorite in the intracellular. chloride:oxygen oxidoreductase (EC 1.13.11.49), encoded by MetaCyc_GI2V_3519_MONOMER.
- 2 Fe(2+) + 2 dioxygen <=> 2 Fe(3+) + 2 superoxide in the intracellular. MNXR22215_i, no gene assigned.
- 2 H(+) + H2O + dioxygen + 4-Imidazolone-5-propanoate <=> NH4(+) + formate + 4-oxoglutaramate in the intracellular. MNXR63351_i, no gene assigned.
- H2O + GTP <=> H(+) + formate + 7,8-dihydroneopterin 3'-triphosphate(4-) in the intracellular. GTP 7,8-8,9-dihydrolase (EC 3.5.4.16), encoded by MetaCyc_GI2V_1358_MONOMER.
- H2O + N-formylkynurenine <=> 3 H(+) + L-kynurenine zwitterion + formate in the intracellular. MNXR37029_i (EC 3.5.1.9), encoded by MetaCyc_GI2V_1238_MONOMER.
- H2O + formyl-L-methionyl peptide <=> H(+) + formate + methionyl peptide in the intracellular. Formyl-L-methionyl peptide amidohydrolase (EC 3.5.1.88), encoded by MetaCyc_GI2V_2607_MONOMER or MetaCyc_GI2V_2474_MONOMER.
- formate + 4-amino-5-aminomethyl-2-methylpyrimidine <=> formylaminopyrimidine + H2O in the intracellular. MNXR22260_i (EC 3.5.1.-), no gene assigned.
- H(+) + N(2)-formyl-N(1)-(5-phospho-D-ribosyl)glycinamide(2-) + ADP + phosphate <=> ATP + formate + N(1)-(5-phospho-D-ribosyl)glycinamide(1-) in the intracellular. glycinamide ribonucleotide transformylase (EC 2.1.2.-), encoded by MetaCyc_GI2V_367_MONOMER.
- H2O + formyl-isoglutamine <=> formate + L-isoglutamine in the intracellular. MNXR22864_i, no gene assigned.
- thioredoxin <=> thioredoxin disulfide + 2 e(-) in the intracellular. MNXR64198_i, no gene assigned.
- thioredoxin + ribonucleoside diphosphate <=> thioredoxin disulfide + H2O + 2'-deoxyribonucleoside diphosphate in the intracellular. 2'-Deoxyribonucleoside diphosphate:oxidized-thioredoxin 2'-oxidoreductase (EC 1.17.4.1), encoded by MetaCyc_GI2V_790_MONOMER or MetaCyc_GI2V_1139_MONOMER or MetaCyc_GI2V_2735_MONOMER or MetaCyc_GI2V_2736_MONOMER.
- thioredoxin + ribonucleoside triphosphate <=> thioredoxin disulfide + H2O + 2'-deoxyribonucleoside triphosphate in the intracellular. 2'-Deoxyribonucleoside triphosphate:oxydized-thioredoxin 2'-oxidoreductase (EC 1.17.4.2), encoded by MetaCyc_GI2V_790_MONOMER or MetaCyc_GI2V_2735_MONOMER.
- 2'-deoxyribonucleoside triphosphate + DNA <=> diphosphate(3-) + DNA in the intracellular. Deoxynucleoside triphosphate:DNA deoxynucleotidyltransferase (EC 2.7.7.31, 2.7.7.49, 2.7.7.7), encoded by MetaCyc_GI2V_35_MONOMER or MetaCyc_GI2V_832_MONOMER or MetaCyc_GI2V_1047_MONOMER or MetaCyc_GI2V_1201_MONOMER or MetaCyc_GI2V_2386_MONOMER or MetaCyc_GI2V_2678_MONOMER or MetaCyc_GI2V_2745_MONOMER or MetaCyc_GI2V_2_MONOMER or MetaCyc_GI2V_818_MONOMER or MetaCyc_GI2V_1396_MONOMER.
- DNA <=> a nucleoside monophosphate in the intracellular. MNXR37948_i (EC 3.1.11.-), encoded by MetaCyc_GI2V_1201_MONOMER or MetaCyc_GI2V_2678_MONOMER or MetaCyc_GI2V_2745_MONOMER.
- a nucleoside monophosphate <=> RNase II degradation substrate mRNA in the intracellular. MNXR36848_i (EC 3.1.13.1), encoded by MetaCyc_GI2V_1240_MONOMER.
- a tRNA precursor with a 5' extension and a long 3' trailer <=> a tRNA precursor with a 5' extension and a short 3' extension + a nucleoside monophosphate in the intracellular. MNXR37998_i (EC 3.1.13.1), encoded by MetaCyc_GI2V_1240_MONOMER.
- a polycistronic tRNA precursor <=> a tRNA precursor with a 5' extension and a short 3' extension + a polycistronic tRNA precursor in the intracellular. MNXR24313_i (EC 3.1.26.12), encoded by MetaCyc_GI2V_1240_MONOMER.
- ribonucleoside diphosphate + a tRNA precursor with a 5' extension <=> a tRNA precursor with a 5' extension and a short 3' extension + phosphate in the intracellular. MNXR37999_i (EC 2.7.7.56), encoded by MetaCyc_GI2V_895_MONOMER.
- a tRNA precursor with a 5' extension and a short 3' extension <=> a single-stranded RNA + a tRNA precursor with a short 3' extension in the intracellular. MNXR19665_i (EC 3.1.26.5), encoded by MetaCyc_GI2V_1240_MONOMER or MetaCyc_GI2V_3596_MONOMER.
- RNase E degradation substrate mRNA <=> a single-stranded RNA in the intracellular. MNXR19661_i (EC 3.1.26.12), encoded by MetaCyc_GI2V_1240_MONOMER.
- RNase E mRNA processing substrate <=> RNase E processing product mRNA + a single-stranded RNA in the intracellular. MNXR24321_i (EC 3.1.26.12), encoded by MetaCyc_GI2V_1240_MONOMER.
- 5S rRNA + 2 a single-stranded RNA <=> 9S rRNA in the intracellular. MNXR24322_i (EC 3.1.26.12), encoded by MetaCyc_GI2V_1240_MONOMER.
- a tRNA precursor with a 5' extension <=> a single-stranded RNA + an uncharged tRNA in the intracellular. MNXR24308_i (EC 3.1.26.5), encoded by MetaCyc_GI2V_1240_MONOMER.
- RNase G degradation substrate mRNA <=> 2 a single-stranded RNA in the intracellular. MNXR24323_i (EC 3.1.26.12), encoded by MetaCyc_GI2V_1240_MONOMER.
- RNase III mRNA processing substrate <=> RNase III processing product mRNA + 2 a single-stranded RNA in the intracellular. MNXR19663_i (EC 3.1.26.3), encoded by MetaCyc_GI2V_111_MONOMER or MetaCyc_GI2V_1240_MONOMER or MetaCyc_GI2V_2452_MONOMER.
- ribonucleoside diphosphate + an uncharged tRNA <=> a tRNA precursor with a short 3' extension + phosphate in the intracellular. MNXR38000_i (EC 2.7.7.56), encoded by MetaCyc_GI2V_895_MONOMER.
- a tRNA precursor with a short 3' extension <=> an uncharged tRNA + a nucleoside monophosphate in the intracellular. MNXR38002_i (EC 3.1.13.5), no gene assigned.
- H2O + single-stranded DNA <=> a single-stranded oligodeoxyribonucleotide + a nucleoside monophosphate in the intracellular. MNXR61637_i (EC 3.1.11.6), encoded by MetaCyc_GI2V_1165_MONOMER or MetaCyc_GI2V_1166_MONOMER.
- H2O + a RNA-DNA hybrid <=> DNA + a nucleoside monophosphate in the intracellular. MNXR61655_i (EC 3.1.26.4), encoded by MetaCyc_GI2V_2287_MONOMER or MetaCyc_GI2V_865_MONOMER or MetaCyc_GI2V_2439_MONOMER.
- RNase R degradation substrate RNA: + H2O <=> a nucleoside monophosphate + a diribonucleotide: in the intracellular. RXN0-7023, encoded by MetaCyc_GI2V_510_MONOMER.
- a tRNA precursor with a 5' extension and a short 3' extension <=> a tRNA precursor with a 5' extension + a nucleoside monophosphate in the intracellular. MNXR38001_i (EC 3.1.13.5), no gene assigned.
- a tRNA precursor with a 5' extension and a long 3' trailer <=> a tRNA precursor with a 5' extension + a nucleoside monophosphate in the intracellular. MNXR37944_i (EC 3.1.13.1), encoded by MetaCyc_GI2V_1240_MONOMER.
- H2O + ribonucleoside triphosphate <=> H(+) + diphosphate(3-) + a nucleoside monophosphate in the intracellular. MNXR36946_i (EC 3.6.1.19), encoded by MetaCyc_GI2V_1386_MONOMER.
- H(+) + 2 phosphate <=> diphosphate(3-) + H2O in the intracellular. diphosphate phosphohydrolase (EC 3.6.1.1), encoded by MetaCyc_GI2V_1325_MONOMER.
- H(+) + MoO2-molybdopterin cofactor + GTP <=> diphosphate(3-) + Mo(VI)-molybdopterin guanine dinucleotide in the intracellular. MNXR63860_i (EC 2.7.7.77), encoded by MetaCyc_GI2V_2852_MONOMER.
- H(+) + diphosphate(3-) + GTP <=> H(+) + guanosine 3'-diphosphate 5'-triphosphate + H2O in the intracellular. MNXR63945_i (EC 3.1.7.2), encoded by MetaCyc_GI2V_982_MONOMER.
- diphosphate(3-) + AMP + 3-[(3aS,4S,7aS)-7a-methyl-1,5-dioxo-octahydro-1H-inden-4-yl]propanoyl-CoA <=> CoA + ATP + 9,17-dioxo-1,2,3,4,10,19-hexanorandrostan-5-oate in the intracellular. MNXR22341_i (EC 6.2.1.3), no gene assigned.
- Dimethylallyl diphosphate + polynucleotide <=> diphosphate(3-) + a tRNA containing N6-dimethylallyladenosine in the intracellular. MNXR63935_i (EC 2.5.1.75), encoded by MetaCyc_GI2V_2330_MONOMER.
- 2 diphosphate(3-) + c-di-GMP(2-) <=> 2 GTP in the intracellular. GTP:GTP guanylyltransferase (EC 2.7.7.65), encoded by MetaCyc_GI2V_761_MONOMER or MetaCyc_GI2V_1773_MONOMER or MetaCyc_GI2V_3566_MONOMER.
- a biotinylated [BCCP monomer] + diphosphate(3-) + AMP <=> a [biotin-carboxyl-carrier protein monomer] + ATP + biotin in the intracellular. MNXR20176_i (EC 6.3.4.15), encoded by MetaCyc_GI2V_1138_MONOMER or MetaCyc_GI2V_1392_MONOMER or MetaCyc_GI2V_3517_MONOMER.
- 2 H(+) + 2-Methyl-4-amino-5-hydroxymethylpyrimidine diphosphate + 2-(2-carboxy-4-methylthiazol-5-yl)ethyl phosphate <=> diphosphate(3-) + CO(2) + thiamine(1+) monophosphate(2-) in the intracellular. MNXR62640_i (EC 2.5.1.3), encoded by MetaCyc_GI2V_2092_MONOMER.
- H(+) + a 2(R)-hydroperoxy fatty acid <=> CO(2) + H2O + fatty aldehyde in the intracellular. MNXR63219_i, no gene assigned.
- H(+) + 4-methyl-2-oxopentanoate + an [apo BCAA dehydrogenase E2 protein] N6-lipoyl-L-lysine <=> a [apo BCAA dehydrogenase E2 protein] N6-S-[3-methylbutanoyl]dihydrolipoyl-L-lysine + CO(2) in the intracellular. MNXR61998_i (EC 1.2.4.4), encoded by MetaCyc_GI2V_1182_MONOMER or MetaCyc_GI2V_3353_MONOMER.
- diphosphate(3-) + RNA <=> RNA + ribonucleoside triphosphate in the intracellular. MNXR14612_i (EC 2.7.7.48, 2.7.7.6), encoded by MetaCyc_GI2V_123_MONOMER or MetaCyc_GI2V_124_MONOMER or MetaCyc_GI2V_158_MONOMER or MetaCyc_GI2V_3493_MONOMER.
- RNA + H2O <=> a 3' phosphooligonucleotide + nucleoside 3'-phosphate in the intracellular. MNXR61660_i (EC 3.1.27.1, 3.1.27.5), encoded by MetaCyc_GI2V_1240_MONOMER.
- RNA + ribonucleoside diphosphate <=> RNA + phosphate in the intracellular. MNXR17217_i (EC 2.7.7.56, 2.7.7.8), encoded by MetaCyc_GI2V_895_MONOMER or MetaCyc_GI2V_2375_MONOMER.
- H(+) + ATP + ribonucleoside diphosphate <=> ribonucleoside triphosphate + ADP in the intracellular. ATP:nucleoside-diphosphate phosphotransferase (EC 2.7.4.6), encoded by MetaCyc_GI2V_1363_MONOMER.
- H2O + ribonucleoside triphosphate <=> 2 H(+) + ribonucleoside diphosphate + phosphate in the intracellular. NTP phosphohydrolase (EC 3.6.1.15, 3.6.4.13), encoded by MetaCyc_GI2V_701_MONOMER.
- 2 H(+) + diphosphate(3-) + AMP + a [tRNAIle2]-2-lysidine34 <=> a [tRNAIle2]-cytidine34 + ATP + L-lysinium(1+) in the intracellular. MNXR63196_i (EC 6.3.4.19), encoded by MetaCyc_GI2V_72_MONOMER.
- a carboxy-adenylated small subunit of molybdopterin synthase + diphosphate(3-) <=> a small subunit of molybdopterin synthase + ATP in the intracellular. MNXR21418_i (EC 2.7.7.80), no gene assigned.
- ATP + messenger RNA <=> diphosphate(3-) + messenger RNA in the intracellular. MNXR62071_i (EC 2.7.7.19), encoded by MetaCyc_GI2V_1391_MONOMER.
- H(+) + ATP + molybdopterin(3-) <=> diphosphate(3-) + adenylyl-molybdopterin in the intracellular. MNXR63502_i (EC 2.7.7.75), encoded by MetaCyc_GI2V_2853_MONOMER.
- H(+) + molybdic acid + adenylyl-molybdopterin <=> 3 H(+) + AMP + H2O + MoO2-molybdopterin cofactor in the intracellular. adenylyl-molybdopterin:molybdate molybdate transferase (AMP-forming) (EC 2.10.1.1), encoded by MetaCyc_GI2V_2853_MONOMER.
- Geranylgeranyl diphosphate + 3 Isopentenyl diphosphate <=> 3 diphosphate(3-) + all-trans-Heptaprenyl diphosphate in the intracellular. MNXR62383_i (EC 2.5.1.-), encoded by MetaCyc_GI2V_1362_MONOMER.
- H2O + thiamine(1+) monophosphate(2-) <=> thiamine(1+) + phosphate in the intracellular. MNXR5047_i (EC 3.1.3.2), encoded by MetaCyc_GI2V_2289_MONOMER.
- H(+) + AMP + Thiamine diphosphate <=> ATP + thiamine(1+) in the intracellular. MNXR57101_i (EC 2.7.6.2), encoded by MetaCyc_GI2V_2466_MONOMER.
- ATP + DNA <=> ADP + a double stranded DNA with 5'-terminal phosphate + phosphate in the intracellular. MNXR36856_i (EC 3.1.21.3), encoded by MetaCyc_GI2V_449_MONOMER or MetaCyc_GI2V_2766_MONOMER.
- H2O + DNA <=> a double stranded DNA with 5'-terminal phosphate in the intracellular. MNXR61646_i (EC 3.1.21.4, 3.1.21.5), encoded by MetaCyc_GI2V_2243_MONOMER.
- DNA + 2,6-diamino-5-formamido-4-hydroxypyrimidine <=> a DNA containing ring-opened 7-methylguanine + H2O in the intracellular. MNXR36914_i (EC 3.2.2.23), encoded by MetaCyc_GI2V_833_MONOMER.
- a polycistronic tRNA precursor <=> a polycistronic tRNA precursor + a tRNA precursor with a 5' extension and a long 3' trailer in the intracellular. MNXR24306_i (EC 3.1.26.12), encoded by MetaCyc_GI2V_1240_MONOMER.
- thioredoxin + a protein-L-methionine-(S)-S-oxide <=> thioredoxin disulfide + H2O + L-methionine zwitterion in the intracellular. MNXR63596_i (EC 1.8.4.11), encoded by MetaCyc_GI2V_852_MONOMER.
- H2O + a protein with N-terminal methionine <=> L-methionine zwitterion + a peptide in the intracellular. MNXR61744_i (EC 3.4.11.18), encoded by MetaCyc_GI2V_153_MONOMER or MetaCyc_GI2V_1781_MONOMER.
- protein polypeptide chain <=> a peptide in the intracellular. MNXR61742_i (EC 3.4.11.15, 3.4.11.20, 3.4.11.21, 3.4.11.3, 3.4.11.6, 3.4.18.1, 3.4.21.-, 3.4.21.1, 3.4.21.10, 3.4.21.100, 3.4.21.102, 3.4.21.103, 3.4.21.106, 3.4.21.107, 3.4.21.108, 3.4.21.109, 3.4.21.112, 3.4.21.117, 3.4.21.118, 3.4.21.12, 3.4.21.19, 3.4.21.2, 3.4.21.20, 3.4.21.25, 3.4.21.26, 3.4.21.3, 3.4.21.34, 3.4.21.35, 3.4.21.36, 3.4.21.37, 3.4.21.39, 3.4.21.4, 3.4.21.48, 3.4.21.49, 3.4.21.50, 3.4.21.53, 3.4.21.57, 3.4.21.59, 3.4.21.61, 3.4.21.62, 3.4.21.63, 3.4.21.64, 3.4.21.65, 3.4.21.66, 3.4.21.67, 3.4.21.70, 3.4.21.71, 3.4.21.76, 3.4.21.78, 3.4.21.79, 3.4.21.80, 3.4.21.81, 3.4.21.82, 3.4.21.90, 3.4.21.91, 3.4.21.92, 3.4.21.93, 3.4.21.94, 3.4.21.96, 3.4.21.97, 3.4.21.99, 3.4.22.1, 3.4.22.10, 3.4.22.15, 3.4.22.16, 3.4.22.2, 3.4.22.25, 3.4.22.27, 3.4.22.3, 3.4.22.30, 3.4.22.31, 3.4.22.32, 3.4.22.33, 3.4.22.34, 3.4.22.35, 3.4.22.37, 3.4.22.38, 3.4.22.39, 3.4.22.41, 3.4.22.42, 3.4.22.43, 3.4.22.44, 3.4.22.46, 3.4.22.47, 3.4.22.48, 3.4.22.50, 3.4.22.51, 3.4.22.52, 3.4.22.6, 3.4.22.67, 3.4.22.7, 3.4.22.8, 3.4.23.1, 3.4.23.12, 3.4.23.16, 3.4.23.18, 3.4.23.19, 3.4.23.2, 3.4.23.20, 3.4.23.21, 3.4.23.22, 3.4.23.23, 3.4.23.24, 3.4.23.25, 3.4.23.26, 3.4.23.28, 3.4.23.29, 3.4.23.3, 3.4.23.30, 3.4.23.31, 3.4.23.32, 3.4.23.34, 3.4.23.40, 3.4.23.41, 3.4.23.42, 3.4.23.44, 3.4.23.47, 3.4.23.49, 3.4.23.5, 3.4.24.1, 3.4.24.11, 3.4.24.12, 3.4.24.15, 3.4.24.17, 3.4.24.18, 3.4.24.20, 3.4.24.21, 3.4.24.22, 3.4.24.23, 3.4.24.24, 3.4.24.25, 3.4.24.26, 3.4.24.27, 3.4.24.28, 3.4.24.29, 3.4.24.30, 3.4.24.31, 3.4.24.33, 3.4.24.34, 3.4.24.35, 3.4.24.36, 3.4.24.37, 3.4.24.38, 3.4.24.39, 3.4.24.40, 3.4.24.41, 3.4.24.42, 3.4.24.43, 3.4.24.44, 3.4.24.45, 3.4.24.46, 3.4.24.47, 3.4.24.48, 3.4.24.49, 3.4.24.50, 3.4.24.51, 3.4.24.52, 3.4.24.53, 3.4.24.54, 3.4.24.6, 3.4.24.60, 3.4.24.61, 3.4.24.62, 3.4.24.63, 3.4.24.65, 3.4.24.66, 3.4.24.67, 3.4.24.69, 3.4.24.72, 3.4.24.73, 3.4.24.74, 3.4.24.78, 3.4.24.81, 3.4.24.83, 3.4.24.85, 3.4.25.1, 5.3.4.1), encoded by MetaCyc_GI2V_3200_MONOMER or MetaCyc_GI2V_3569_MONOMER or MetaCyc_GI2V_1049_MONOMER or MetaCyc_GI2V_909_MONOMER or MetaCyc_GI2V_910_MONOMER or MetaCyc_GI2V_724_MONOMER.
- H2O + a peptide with a leader sequence <=> a leader sequence + a peptide in the intracellular. MNXR61786_i (EC 3.4.21.89), encoded by MetaCyc_GI2V_2441_MONOMER or MetaCyc_GI2V_2973_MONOMER.
- a cleaved type IV prepillin + a peptide <=> a type IV prepillin in the intracellular. MNXR61801_i (EC 3.4.23.43), encoded by MetaCyc_GI2V_935_MONOMER.
- H2O + a peptide <=> an L-amino acid + a peptide in the intracellular. MNXR61739_i (EC 3.4.11.1, 3.4.11.14, 3.4.11.16, 3.4.11.9, 3.4.16.5, 3.4.17.1, 3.4.17.18, 3.4.17.19), encoded by MetaCyc_GI2V_2056_MONOMER.
- dipeptide <=> 2 an L-amino acid in the intracellular. MNXR61750_i (EC 3.4.13.19), encoded by MetaCyc_GI2V_2342_MONOMER.
- H2O + tripeptide <=> an L-amino acid + dipeptide in the intracellular. MNXR61746_i (EC 3.4.11.4), encoded by MetaCyc_GI2V_1855_MONOMER.
- L-ornithinium(1+) + a 2-oxocarboxylate <=> L-glutamic 5-semialdehyde zwitterion + an L-amino acid in the intracellular. L-Ornithine:2-oxo-acid aminotransferase (EC 2.6.1.13), encoded by MetaCyc_GI2V_200_MONOMER.
- 5-L-glutamyl amino acid + a peptide <=> a (5-L-glutamyl)-L-peptide + an L-amino acid in the intracellular. MNXR61958_i (EC 2.3.2.2), encoded by MetaCyc_GI2V_3443_MONOMER.
- H2O + a 5-oxoprolyl-peptide <=> a peptide + 5-oxo-L-prolinate in the intracellular. MNXR61767_i (EC 3.4.19.3, 3.4.19.6), encoded by MetaCyc_GI2V_1861_MONOMER.
- H2O + peptidoglycan <=> N-acetylmuramate + a peptide in the intracellular. MNXR61806_i (EC 3.4.24.32, 3.5.1.28), encoded by MetaCyc_GI2V_167_MONOMER or MetaCyc_GI2V_3283_MONOMER or MetaCyc_GI2V_3376_MONOMER.
- H(+) + urea + L-canaline <=> L-canavanine + H2O in the intracellular. MNXR22554_i (EC 3.5.3.1), encoded by MetaCyc_GI2V_182_MONOMER.
- H(+) + succinate(2-) + cystathionine <=> L-cysteine zwitterion + O-succinyl-L-homoserinate(1-) in the intracellular. R02508 (EC 2.5.1.48), encoded by GC56T3_2679.
- CoA + O-succinyl-L-homoserinate(1-) <=> L-homoserine zwitterion + succinyl-CoA in the intracellular. MNXR61980_i (EC 2.3.1.46), encoded by MetaCyc_GI2V_1830_MONOMER.
- ADP + phosphate + succinyl-CoA <=> CoA + succinate(2-) + ATP in the intracellular. MNXR64187_i (EC 6.2.1.5), encoded by MetaCyc_GI2V_2435_MONOMER or MetaCyc_GI2V_2436_MONOMER.
- H(+) + CoA + succinate(2-) + GTP <=> GDP(2-) + phosphate + succinyl-CoA in the intracellular. MNXR64188_i (EC 6.2.1.4), encoded by MetaCyc_GI2V_2435_MONOMER.
- (R)-methylmalonyl-CoA <=> succinyl-CoA in the intracellular. MNXR62033_i (EC 5.4.99.2), encoded by MetaCyc_GI2V_1196_MONOMER or MetaCyc_GI2V_1195_MONOMER or MetaCyc_GI2V_3494_MONOMER.
- H2O + dGDP + an oxidized NrdH glutaredoxin-like protein <=> GDP(2-) + a reduced NrdH glutaredoxin-like protein in the intracellular. MNXR63988_i (EC 1.17.4.-), no gene assigned.
- H2O + dADP + an oxidized NrdH glutaredoxin-like protein <=> ADP + a reduced NrdH glutaredoxin-like protein in the intracellular. MNXR63987_i (EC 1.17.4.-), no gene assigned.
- CDP + an oxidized NrdH glutaredoxin-like protein <=> H2O + dCDP + a reduced NrdH glutaredoxin-like protein in the intracellular. MNXR62119_i (EC 1.17.4.-), no gene assigned.
- UDP + a reduced NrdH glutaredoxin-like protein <=> H2O + dUDP + an oxidized NrdH glutaredoxin-like protein in the intracellular. MNXR63986_i (EC 1.17.4.-), no gene assigned.
- H(+) + guanosine 3',5'-bis(diphosphate) + AMP <=> ATP + GDP(2-) in the intracellular. MNXR55552_i (EC 2.7.6.5), encoded by MetaCyc_GI2V_982_MONOMER.
- H(+) + CoA + itaconate(2-) + GTP <=> itaconyl-CoA(5-) + GDP(2-) + phosphate in the intracellular. Itaconate:CoA ligase (GDP-forming) (EC 6.2.1.4), encoded by MetaCyc_GI2V_2435_MONOMER.
- NADH(2-) + H2O <=> (6S)-6beta-hydroxy-1,4,5,6-tetrahydronicotinamide adenine dinucleotide in the intracellular. MNXR22348_i, no gene assigned.
- NADH(2-) + H2O <=> (6R)-6beta-hydroxy-1,4,5,6-tetrahydronicotinamide adenine dinucleotide in the intracellular. MNXR22349_i, no gene assigned.
- H(+) + NADH(2-) + 2-methylacetoacetyl-CoA(4-) <=> 2-methyl-3-hydroxybutyryl-CoA + NAD(+) in the intracellular. MNXR61443_i (EC 1.1.1.178), encoded by MetaCyc_GI2V_2454_MONOMER.
- H2O + 2-methylbut-2-enoyl-CoA <=> 2-methyl-3-hydroxybutyryl-CoA in the intracellular. MNXR64201_i (EC 4.2.1.17), encoded by MetaCyc_GI2V_782_MONOMER or MetaCyc_GI2V_874_MONOMER or MetaCyc_GI2V_1566_MONOMER or MetaCyc_GI2V_1567_MONOMER or MetaCyc_GI2V_1595_MONOMER or MetaCyc_GI2V_1690_MONOMER or MetaCyc_GI2V_1919_MONOMER or MetaCyc_GI2V_1995_MONOMER or MetaCyc_GI2V_2163_MONOMER or MetaCyc_GI2V_2558_MONOMER.
- H2O + octanal + NAD(+) <=> 2 H(+) + NADH(2-) + octanoate in the intracellular. MNXR20704_i (EC 1.2.1.3), encoded by MetaCyc_GI2V_210_MONOMER or MetaCyc_GI2V_477_MONOMER or MetaCyc_GI2V_789_MONOMER or MetaCyc_GI2V_1568_MONOMER or MetaCyc_GI2V_1587_MONOMER or MetaCyc_GI2V_1625_MONOMER or MetaCyc_GI2V_1682_MONOMER or MetaCyc_GI2V_1688_MONOMER or MetaCyc_GI2V_2136_MONOMER or MetaCyc_GI2V_2221_MONOMER or MetaCyc_GI2V_2905_MONOMER or MetaCyc_GI2V_3329_MONOMER.
- H(+) + ascorbate + L-dehydroascorbate <=> 2 Ascorbate radical in the intracellular. MNXR57496_i (EC 1.11.1.11), no gene assigned.
- 2 H2O + 2 Ascorbate radical <=> 2 H(+) + 2 ascorbate + hydrogen peroxide in the intracellular. MNXR56782_i (EC 1.11.1.11), no gene assigned.
- H(+) + 2 ascorbate + hydrogen peroxide <=> ascorbate + 2 H2O + L-dehydroascorbate in the intracellular. MNXR22154_i (EC 1.11.1.11), no gene assigned.
- H2O + an all-trans-retinyl ester <=> oleate + all-trans-retinol in the intracellular. MNXR22237_i (EC 3.1.1.1), encoded by MetaCyc_GI2V_506_MONOMER or MetaCyc_GI2V_509_MONOMER.
- H2O + a dietary all-trans-retinyl ester <=> oleate + all-trans-retinol in the intracellular. MNXR62631_i (EC 3.1.1.3), encoded by MetaCyc_GI2V_1604_MONOMER.
- 2 a biotinylated [BCCP monomer] <=> a biotinylated [BCCP dimer] in the intracellular. MNXR22800_i, no gene assigned.
- a peptidoglycan dimer (meso-diaminopimelate containing) + 2 H2O <=> a peptidoglycan with D,D cross-links (meso-diaminopimelate containing) + 2 D-alanine zwitterion + Undecaprenyl diphosphate in the intracellular. MNXR62348_i (EC 3.4.16.4), encoded by MetaCyc_GI2V_15_MONOMER or MetaCyc_GI2V_1262_MONOMER.
- 4 H2O + 2 a peptidoglycan dimer (mycobacteria) <=> H(+) + a peptidoglycan with D,D cross-links (mycobacteria) + 4 D-alanine zwitterion + ω, mono-trans,octa-cis-decaprenyl diphosphate in the intracellular. MNXR21182_i, encoded by MetaCyc_GI2V_3508_MONOMER.
- H(+) + ω, mono-trans,octa-cis-decaprenyl diphosphate + a peptidoglycan dimer (mycobacteria) <=> 2 N-acetylglucosamine--N-acetylmuramyl-(pentapeptide) pyrophosphoryl-decaprenol in the intracellular. MNXR21372_i (EC 2.4.1.-), encoded by MetaCyc_GI2V_3508_MONOMER.
- H(+) + N-acetylglucosamine--N-acetylmuramyl-(pentapeptide) pyrophosphoryl-decaprenol + UDP <=> N-acetylmuramoyl-pentapeptide-diphospho-decaprenol + UDP-N-acetyl-alpha-D-glucosamine(2-) in the intracellular. MNXR62270_i (EC 2.4.1.227), encoded by MetaCyc_GI2V_234_MONOMER.
- UDP-N-acetylmuramoyl-L-alanyl-D-glutamyl-6-carboxy-L-lysyl-D-alanyl-D-alanine + trans,octacis-decaprenyl phosphate <=> N-acetylmuramoyl-pentapeptide-diphospho-decaprenol + UMP(2-) in the intracellular. MNXR62269_i (EC 2.7.8.-), encoded by MetaCyc_GI2V_2547_MONOMER.
- ditrans,octacis-undecaprenyl phosphate + UDP-N-acetylmuramoyl-L-alanyl-γ-D-glutamyl-L-lysyl-D-alanine <=> N-acetylmuramoyl-L-alanyl-γ-D-glutamyl-L-lysyl- D-alanyl-diphosphoundecaprenol + UMP(2-) in the intracellular. MNXR37391_i (EC 2.7.8.13), encoded by MetaCyc_GI2V_2547_MONOMER.
- H(+) + N-acetylmuramoyl-L-alanyl-D-glutamyl-L-lysyl-D-alanine-diphosphoundecaprenyl-N-acetylglucosamine + UDP <=> N-acetylmuramoyl-L-alanyl-γ-D-glutamyl-L-lysyl- D-alanyl-diphosphoundecaprenol + UDP-N-acetyl-alpha-D-glucosamine(2-) in the intracellular. MNXR62354_i (EC 2.4.1.227), encoded by MetaCyc_GI2V_234_MONOMER.
- UDP-N-acetylmuramoyl-L-alanyl-gamma-D-glutamyl-L-lysyl-D-alanyl-D-alanine(3-) + ditrans,octacis-undecaprenyl phosphate <=> undecaprenyldiphosphonato-N-acetylmuramoyl-L-alanyl-D-gamma-glutamyl-L-lysyl-D-alanyl-D-alanine + UMP(2-) in the intracellular. MNXR36198_i (EC 2.7.8.13), encoded by MetaCyc_GI2V_2547_MONOMER.
- UMP(2-) + H2O <=> uridine + phosphate in the intracellular. RXN-14025, no gene assigned.
- UMP(2-) + α-D-galactosyl-diphosphoundecaprenol <=> ditrans,octacis-undecaprenyl phosphate + UDP-alpha-D-galactose in the intracellular. MNXR61617_i (EC 2.7.8.6), encoded by MetaCyc_GI2V_3414_MONOMER or MetaCyc_GI2V_3424_MONOMER.